1287066.3 (emmamglass/Bacterial_Pathogens_GENRE_Database): Drug metabolism - cytochrome P450
Organism: Enterococcus faecalis DENG1
4 reactions and 4 genes.
The model file names no subsystems; reactions are grouped by the subsystem or pathway that their identifiers have in BiGG, VMH, KEGG or MetaCyc, so a group may be only a fragment of its pathway.
Identifiers like abs:AZOBR_p1130155 are KEGG genes, often of other species, which seem to stand in for this genome's matching genes.

1. 4-Glutathionyl Cyclophosphamide Hydrolase (rxn11808_c), EC 2.5.1.18
   Aldophosphamide + GSH <-> 4-Glutathionyl cyclophosphamide + H2O  (cytosol)
   Genes: abs:AZOBR_p1130155 or sas:SAS0873

2. 2-phenyl-1,3-propanediol monocarbamate:NAD+ oxidoreductase (rxn11834_c), EC 1.1.1.1
   2-Phenyl-1,3-propanediol monocarbamate + NAD <-> 3-Carbamoyl-2-phenylpropionaldehyde + NADH + H+  (cytosol)
   Genes: btw:BF38_4662 or efn:DENG_00115

3. 4-hydroxy-5-phenyltetrahydro-1,3-oxazin-2-one:NAD+ oxidoreductase (rxn11838_c), EC 1.1.1.1
   4-Hydroxy-5-phenyltetrahydro-1,3-oxazin-2-one + NAD -> 5-Phenyl-1,3-oxazinane-2,4-dione + NADH + H+  (cytosol)
   Genes: btw:BF38_4662 or efn:DENG_00115

4. alcophosphamide:NAD+ oxidoreductase (rxn11809_c), EC 1.1.1.1
   NADH + H+ + Aldophosphamide <-> Alcophosphamide + NAD  (cytosol)
   Genes: btw:BF38_4662 or efn:DENG_00115

Genes: abs:AZOBR_p1130155, sas:SAS0873, btw:BF38_4662, efn:DENG_00115